Generic genome-scale metabolic model of Homo sapiens (vttresearch/Comp2GPR): CYP Metabolism
Organism: Homo sapiens
16 reactions and 27 genes.
The model file names no subsystems; reactions are grouped by the subsystem or pathway that their identifiers have in BiGG, VMH, KEGG or MetaCyc, so a group may be only a fragment of its pathway.

1. 1,2-Dihydronaphthalene-1,2-diol dehydrogenase, EC 1.3.1.20
   1,2-dihydronaphthalene-1,2-diol + NADP+ → H+ + NADPH + naphthalene-1,2-diol  (cytosol)
   Genes: DHDH or AKR1C2 or AKR1C1 or AKR1C3 or AKR1C4
   KEGG R07015; MetaNetX MNXR97389

2. unspecific monooxygenase (aflatoxin B1), EC 1.14.14.1
   aflatoxin B1 + H+ + NADPH + O2 → aflatoxin B1-exo-8,9-epoxide + H2O + NADP+  (cytosol)
   Genes: (CYP1A1 and CYP2C9 and CYP2C8 and POR) or CYP3A43 or CYP3A5 or CYP1B1 or CYP3A4 or CYP3A7 or CYP2C19
   KEGG R09408; MetaNetX MNXR102286

3. aryl sulfotransferase (PAPS), EC 2.8.2.1
   PAPS + PNP → 4-nitrophenyl-sulfate + H+ + PAP  (cytosol)
   Genes: SULT1A1 or SULT1A2 or SULT1A4 or SULT1A3
   Rhea 66548; MetaNetX MNXR190470

4. cytochrome P450 (debrisoquin), EC 1.14.13.-
   debrisoquin + H+ + NADPH + O2 → 4-hydroxy-debrisoquine + H2O + NADP+  (cytosol)
   Genes: (CYP1A1 and CYP2C9 and CYP2C8 and POR) or CYP2C19
   MetaNetX MNXR102280

5. cytochrome P450 (PNP), EC 1.14.13.-
   H+ + NADPH + O2 + PNP → 4-nitrocatechol + H2O + NADP+  (cytosol)
   Genes: CYP2E1
   Rhea 26205; MetaNetX MNXR102281

6. alkane 1-monooxygenase (lauric acid), EC 1.14.15.3
   H+ + lauric acid + NADPH + O2 → 12-hydroxydodecanoic acid + H2O + NADP+  (cytosol)
   Genes: CYP4A22 or CYP4A11
   MetaNetX MNXR99226

7. Hexadecanoic acid:fatty acid omega-hydroxylase, EC 1.14.15.3
   H+ + NADPH + O2 + palmitate → 16-hydroxyhexadecanoic acid + H2O + NADP+  (cytosol)
   Genes: CYP4A22 or CYP4A11
   Rhea 40199; KEGG R09451; MetaNetX MNXR99233

8. unspecific monooxygenase (coumarin), EC 1.14.14.1
   coumarin + H+ + NADPH + O2 → H2O + NADP+ + umbelliferone  (cytosol)
   Genes: CYP2A13 or CYP2A7 or CYP2A6
   MetaNetX MNXR102272

9. cytochrome P450 (antipyrine), EC 1.14.14.1
   antipyrine + H+ + NADPH + 0.5 O2 → edaravone + methanol + NADP+  (cytosol)
   Genes: CYP2C18
   MetaNetX MNXR102273

10. cytochrome P450 (omeprazole), EC 1.14.13.-
   H+ + NADPH + O2 + omeprazole → 5-hydroxy-omeprazole + H2O + NADP+  (cytosol)
   Genes: CYP2C19
   MetaNetX MNXR102274

11. cytochrome P450 (paclitaxel), EC 1.14.14.1
   H+ + NADPH + O2 + paclitaxel → 6-hydroxypaclitaxel + H2O + NADP+  (cytosol)
   Genes: CYP1A1 and CYP2C9 and CYP2C8 and POR
   MetaNetX MNXR102275

12. cytochrome P450 (tolbutamide), EC 1.14.13.-
   H+ + NADPH + O2 + tolbutamide → 4-hydroxy-tolbutamide + H2O + NADP+  (cytosol)
   Genes: CYP1A1 and CYP2C9 and CYP2C8 and POR
   MetaNetX MNXR102276

13. cytochrome P450 (nifedipine), EC 1.14.13.32
   H+ + NADPH + nifedipine + O2 → H2O + hydroxy-nifedipine + NADP+  (cytosol)
   Genes: CYP3A4
   MetaNetX MNXR102284

14. cytochrome P450 (ebastine), EC 1.14.14.1
   ebastine + H+ + NADPH + O2 → H2O + hydroxylated-ebastine + NADP+  (endoplasmic reticulum)
   Genes: CYP4F12
   MetaNetX MNXR102292

15. MAR20031, EC 1.14.13.n7
   H+ + NADPH + O2 + PNP → 4-nitrocatechol + H2O + NADP+  (endoplasmic reticulum)
   Genes: CYP2E1
   Rhea 26205; MetaNetX MNXR102281

16. MAR20032, EC 1.14.13.n7
   H+ + NADPH + O2 + PNP → 4-nitrocatechol + H2O + NADP+  (inner mitochondria)
   Genes: CYP2E1
   Rhea 26205; MetaNetX MNXR102281

Genes: DHDH, AKR1C2, AKR1C1, AKR1C3, AKR1C4, CYP1A1, CYP2C9, CYP2C8, POR, CYP3A43, CYP3A5, CYP1B1, CYP3A4, CYP3A7, CYP2C19, SULT1A1, SULT1A2, SULT1A4, SULT1A3, CYP2E1, CYP4A22, CYP4A11, CYP2A13, CYP2A7, CYP2A6, CYP2C18, CYP4F12